One subsystem of AGORA2 Clostridium difficile CD196, a genome-scale metabolic model of Clostridium difficile CD196, version 2.01: 4 reactions and 5 genes.

- Adenine + 5-Phospho-alpha-D-ribose 1-diphosphate → AMP + Diphosphate in the cytosol. Adenine Phosphoribosyltransferase (EC 2.4.2.7, 2.4.2.8), encoded by 645462.11.peg.2744.
- Guanine + 5-Phospho-alpha-D-ribose 1-diphosphate → GMP + Diphosphate in the cytosol. Guanine Phosphoribosyltransferase (EC 2.4.2.22, 2.4.2.7, 2.4.2.8), encoded by 645462.11.peg.2688 or 645462.11.peg.3241.
- Hypoxanthine + 5-Phospho-alpha-D-ribose 1-diphosphate → IMP + Diphosphate in the cytosol. Hypoxanthine Phosphoribosyltransferase (Hypoxanthine) (EC 2.4.2.8), encoded by 645462.11.peg.2688 or 645462.11.peg.3241.
- 5-Phospho-alpha-D-ribose 1-diphosphate + uracil → Diphosphate + UMP in the cytosol. uracil phosphoribosyltransferase (EC 2.4.2.9), encoded by (645462.11.peg.2590 or 645462.11.peg.3482) and 645462.11.peg.2590.

Genes: 645462.11.peg.2744, 645462.11.peg.2688, 645462.11.peg.3241, 645462.11.peg.2590, 645462.11.peg.3482

Subsystem: Nucleotide salvage pathway